# Starch and sucrose metabolism - Escherichia coli O18:K1:H7 UTI89 (UPEC)
KEGG pathway eci00500
Organism: Escherichia coli O18:K1:H7 UTI89 (UPEC) (Prokaryotes > Bacteria > Enterobacteria > Escherichia)
Projected from a reference pathway through KEGG orthologs, so not all of it need apply to this organism.
Class: Metabolism > Carbohydrate metabolism

## Glycogen biosynthesis, glucose-1P => glycogen/starch (module M00854, complete in this genome)
1) D-Glucose 1-phosphate => UDP-glucose. UTP + D-Glucose 1-phosphate <=> Diphosphate + UDP-glucose (R00289, EC 2.7.7.9). Catalysed by UTP--glucose-1-phosphate uridylyltransferase: galU (UTI89_C1432), galF (UTI89_C2314).
2) UDP-glucose => Amylose. Reaction R00292. No gene is listed for this step.
3) From the substrate of step 1: D-Glucose 1-phosphate => ADP-glucose. ATP + D-Glucose 1-phosphate <=> Diphosphate + ADP-glucose (R00948, EC 2.7.7.27). Catalysed by glucose-1-phosphate adenylyltransferase: glgC (UTI89_C3939).
4) ADP-glucose => Amylose. ADP-glucose + Amylose <=> ADP + Amylose (R02421, EC 2.4.1.21). Catalysed by starch synthase: glgA (UTI89_C3938).
5) Amylose <=> Starch (R02110, EC 2.4.1.18). Catalysed by 1,4-alpha-glucan branching enzyme: glgB (UTI89_C3941).

## Glycogen degradation, glycogen => glucose-6P (module M00855, complete in this genome)
1) Starch => D-Glucose 1-phosphate. Starch + Orthophosphate <=> Amylose + D-Glucose 1-phosphate (R02111, EC 2.4.1.1). Catalysed by glycogen phosphorylase: malP (UTI89_C3918), glgP (UTI89_C3937); 4-alpha-glucanotransferase: malQ (UTI89_C3917); glycogen debranching enzyme: glgX (UTI89_C3940).
2) D-Glucose 1-phosphate <=> D-Glucose 6-phosphate (R08639, EC 5.4.2.2). Catalysed by phosphoglucomutase: pgm (UTI89_C0693).

## Further reactions
* D-Glucose => D-Glucose 6-phosphate. ATP + D-Glucose <=> ADP + D-Glucose 6-phosphate (R00299, EC 2.7.1.2). Catalysed by glucokinase: glk (UTI89_C2720).
* alpha,alpha-Trehalose => D-Glucose. alpha,alpha-Trehalose + H2O <=> 2 D-Glucose (R00010, EC 3.2.1.28). Catalysed by alpha,alpha-trehalase: treA (UTI89_C1389), treF (UTI89_C4051).
* beta-D-Glucose 1-phosphate <=> D-Glucose 6-phosphate (R11310, EC 5.4.2.6). Catalysed by beta-phosphoglucomutase: ycjU (UTI89_C1588).
* D-Glucose 6-phosphate <=> D-Fructose 6-phosphate (R00771, EC 5.3.1.9). Catalysed by glucose-6-phosphate isomerase: pgi (UTI89_C4593).
* UDP-glucose + D-Glucose 6-phosphate => alpha,alpha'-Trehalose 6-phosphate. UDP-glucose + alpha-D-Glucose 6-phosphate <=> UDP + alpha,alpha'-Trehalose 6-phosphate (R02737, EC 2.4.1.15). Catalysed by trehalose 6-phosphate synthase: otsA (UTI89_C2097).
* alpha,alpha'-Trehalose 6-phosphate => D-Glucose + D-Glucose 6-phosphate. H2O + alpha,alpha'-Trehalose 6-phosphate <=> D-Glucose + D-Glucose 6-phosphate (R00837, EC 3.2.1.93). Catalysed by trehalose-6-phosphate hydrolase: treC (UTI89_C4843).
* alpha,alpha'-Trehalose 6-phosphate => alpha,alpha-Trehalose. alpha,alpha'-Trehalose 6-phosphate + H2O <=> alpha,alpha-Trehalose + Orthophosphate (R02778, EC 3.1.3.12). Catalysed by trehalose 6-phosphate phosphatase: otsB (UTI89_C2098).
* alpha,alpha-Trehalose => alpha,alpha'-Trehalose 6-phosphate. alpha,alpha-Trehalose + Protein N(pi)-phospho-L-histidine <=> alpha,alpha'-Trehalose 6-phosphate + Protein histidine (R02780, EC 2.7.1.201). Catalysed by sugar PTS system EIIA component: crr (UTI89_C2751); trehalose PTS system EIIBC or EIIBCA component: treB (UTI89_C4844).
* Cellobiose => D-Glucose. Cellobiose + H2O <=> 2 D-Glucose (R00306, EC 3.2.1.21). Catalysed by beta-glucosidase: bglX (UTI89_C2406).
* Cellobiose => 6-Phospho-beta-D-glucosyl-(1,4)-D-glucose. Protein N(pi)-phospho-L-histidine + Cellobiose <=> Protein histidine + 6-Phospho-beta-D-glucosyl-(1,4)-D-glucose (R11172, EC 2.7.1.205). Catalysed by cellobiose PTS system EIIA component: UTI89_C1754, celC (UTI89_C1929); cellobiose PTS system EIIB component: UTI89_C1756, celA (UTI89_C1931); cellobiose PTS system EIIC component: UTI89_C1755, celB (UTI89_C1930).
* 6-Phospho-beta-D-glucosyl-(1,4)-D-glucose => D-Glucose 6-phosphate + D-Glucose. 6-Phospho-beta-D-glucosyl-(1,4)-D-glucose + H2O <=> D-Glucose + D-Glucose 6-phosphate (R00839, EC 3.2.1.86). Catalysed by 6-phospho-beta-glucosidase: celF (UTI89_C1927); 6-phospho-beta-glucosidase: UTI89_C1752, ascB (UTI89_C3078), bglA (UTI89_C3287), bglB (UTI89_C4272).
* Cellodextrin => Cellobiose + D-Glucose. Cellodextrin + (n-2) H2O <=> (n-2) D-Glucose + Cellobiose (R02887, EC 3.2.1.21). Catalysed by beta-glucosidase: bglX.
* Starch <=> Dextrin + Maltose (R02112, EC 3.2.1.1). Catalysed by alpha-amylase: amyA (UTI89_C2128), malS (UTI89_C4113).
* Maltose => D-Glucose. Maltose + H2O <=> 2 D-Glucose (R00028, EC 3.2.1.20). Catalysed by alpha-glucosidase: malZ (UTI89_C0425).
* Maltose => Maltose 6'-phosphate. Protein N(pi)-phospho-L-histidine + Maltose <=> Protein histidine + Maltose 6'-phosphate (R04111, EC 2.7.1.208). Catalysed by sugar PTS system EIIA component: crr; maltose/glucose PTS system EIICB component: malX (UTI89_C1809), UTI89_C3215.
* Maltose => D-Glucose + Amylose. Amylose + n D-Glucose <=> n Maltose (R05196, EC 2.4.1.25). Catalysed by 4-alpha-glucanotransferase: malQ.
* Maltodextrin => Maltose. Maltodextrin + H2O <=> Maltose (R11262, EC 3.2.1.1). Catalysed by alpha-amylase: amyA, malS.
* Sucrose => D-Glucose + D-Fructose. Sucrose + H2O <=> D-Fructose + D-Glucose (R00801, EC 3.2.1.20). Catalysed by alpha-glucosidase: malZ.
* D-Fructose => D-Fructose 6-phosphate. ATP + D-Fructose <=> ADP + D-Fructose 6-phosphate (R00760, EC 2.7.1.4). Catalysed by fructokinase: yajF (UTI89_C0415), UTI89_C4202.
* UDP-glucose => Cellulose. UDP-glucose + Cellulose <=> UDP + Cellulose (R02889, EC 2.4.1.12). Catalysed by cellulose synthase (UDP-forming): yhjO (UTI89_C4065).
* beta-D-Glucoside => D-Glucose. beta-D-Glucoside + H2O <=> D-Glucose + ROH (R03527, EC 3.2.1.21). Catalysed by beta-glucosidase: bglX.

## Modules complete in this genome
* Glycogen degradation, glycogen => glucose-6P (M00855)
* Glycogen biosynthesis, glucose-1P => glycogen/starch (M00854)
